One subsystem of Gut microbiome atlas model msp_0019, a genome-scale metabolic model of Bacteroides faecis (metagenomic species pangenome msp_0019): 17 reactions.
The model file names no subsystems; reactions are grouped by the subsystem or pathway that their identifiers have in BiGG, VMH, KEGG or MetaCyc, so a group may be only a fragment of its pathway.

- 2 NAD + CoA + Mevalonic acid ⇌ 2 NADH + 2 H+ + HMG-CoA in the cytosol. (R)-Mevalonate:NAD+ oxidoreductase (CoA-acetylating) (EC 1.1.1.88), no gene assigned.
- ATP + 5-phosphomevalonate ⇌ ADP + 5-diphosphomevalonate in the cytosol. ATP:(R)-5-phosphomevalonate phosphotransferase (EC 2.7.4.2), no gene assigned.
- ATP + 5-diphosphomevalonate → ADP + Phosphate + CO2 + Isopentenyldiphosphate in the cytosol. ATP:(R)-5-diphosphomevalonate carboxy-lyase (dehydrating) (EC 4.1.1.33), no gene assigned.
- Isopentenyldiphosphate ⇌ DMAPP in the cytosol. Isopentenyl-diphosphate delta3-delta2-isomerase (EC 5.3.3.2), no gene assigned.
- Isopentenyldiphosphate + DMAPP → PPi + Geranyldiphosphate in the cytosol. Dimethylallyl-diphosphate:isopentenyl-diphosphate (EC 2.5.1.1, 2.5.1.10, 2.5.1.29), no gene assigned.
- Isopentenyldiphosphate + Geranyldiphosphate → PPi + Farnesyldiphosphate in the cytosol. Geranyl-diphosphate:isopentenyl-diphosphate geranyltrans-transferase (EC 2.5.1.1, 2.5.1.10, 2.5.1.29), no gene assigned.
- Isopentenyldiphosphate + Farnesyldiphosphate → PPi + Geranylgeranyl diphosphate in the cytosol. trans,trans-Farnesyl-diphosphate:isopentenyl-diphosphate (EC 2.5.1.29), no gene assigned.
- 3 NADPH + 3 H+ + Geranylgeranyl diphosphate → 3 NADP + Phytyl diphosphate in the cytosol. rxn01487 (EC 1.3.1.83), no gene assigned.
- 3 Isopentenyldiphosphate + Farnesyldiphosphate → 3 PPi + all-trans-Hexaprenyl diphosphate in the cytosol. Hexaprenyl-pyrophosphate-synthase (EC 2.5.1.83), no gene assigned.
- 7 Isopentenyldiphosphate + trans,trans,cis-Geranylgeranyl diphosphate → 7 PPi + Bactoprenyl diphosphate in the cytosol. di-trans,poly-cis-Decaprenyl-diphosphate:isopentenyl-diphosphate (EC 2.5.1.31), no gene assigned.
- CTP + 2-C-methyl-D-erythritol4-phosphate ⇌ PPi + 4--cytidine5-diphospho-2-C-methyl-D-erythritol in the cytosol. CTP: 2-C-Methyl-D-erythritol 4-phosphate cytidylyltransferase (EC 2.7.7.60), no gene assigned.
- ATP + 4--cytidine5-diphospho-2-C-methyl-D-erythritol ⇌ ADP + 2-phospho-4--cytidine5-diphospho-2-C-methyl-D-erythritol in the cytosol. ATP: 4-(Cytidine 5'-diphospho)-2-C-methyl-D-erythritol (EC 2.7.1.148), no gene assigned.
- CMP + 2-C-methyl-D-erythritol2-4-cyclodiphosphate → 2-phospho-4--cytidine5-diphospho-2-C-methyl-D-erythritol in the cytosol. 2-Phospho-4-(cytidine 5'-diphospho)-2-C-methyl-D-erythritol (EC 4.6.1.12), no gene assigned.
- NADP + 2-C-methyl-D-erythritol4-phosphate ⇌ NADPH + H+ + 1-deoxy-D-xylulose5-phosphate in the cytosol. 1-Deoxy-D-xylulose-5-phosphate isomeroreductase (EC 1.1.1.267), no gene assigned.
- 2-C-methyl-D-erythritol2-4-cyclodiphosphate + 2 Reducedferredoxin ⇌ H2O + 1-Hydroxy-2-methyl-2-butenyl 4-diphosphate + 2 Oxidizedferredoxin in the cytosol. (E)-4-hydroxy-3-methylbut-2-en-1-yl-diphosphate:oxidized ferredoxinoxidoreductase (hydrating) (EC 1.17.7.1), no gene assigned.
- NADPH + H+ + 1-Hydroxy-2-methyl-2-butenyl 4-diphosphate → H2O + NADP + Isopentenyldiphosphate in the cytosol. isopentenyl-diphosphate:NAD(P)+ oxidoreductase (EC 1.17.1.2), no gene assigned.
- NADH + H+ + 1-Hydroxy-2-methyl-2-butenyl 4-diphosphate → H2O + NAD + DMAPP in the cytosol. 1-hydroxy-2-methyl-2-(E)-butenyl 4-diphosphate reductase (dmpp) (EC 1.17.1.2), no gene assigned.

Subsystem: Terpenoid backbone biosynthesis